One subsystem of Gut microbiome atlas model msp_0952, a genome-scale metabolic model of Agathobaculum desmolans (metagenomic species pangenome msp_0952): 4 reactions.
The model file names no subsystems; reactions are grouped by the subsystem or pathway that their identifiers have in BiGG, VMH, KEGG or MetaCyc, so a group may be only a fragment of its pathway.

1. L-Leucine:2-oxoglutarate aminotransferase, EC 2.6.1.42, 2.6.1.6, 2.6.1.67
   2-Oxoglutarate + L-Leucine <=> L-Glutamate + 4MOP  (cytosol)

2. L-Valine:2-oxoglutarate aminotransferase, EC 2.6.1.42, 2.6.1.6
   2-Oxoglutarate + L-Valine <=> L-Glutamate + 3-Methyl-2-oxobutanoate  (cytosol)

3. L-Isoleucine:2-oxoglutarate aminotransferase, EC 2.6.1.42
   2-Oxoglutarate + L-Isoleucine <=> L-Glutamate + 3MOP  (cytosol)

4. 3-Methylbutanoyl-CoA:(acceptor) 2,3-oxidoreductase, EC 1.3.99.3, 1.3.99.10
   FADH2 + Dimethylacryloyl-CoA => FAD + Isovaleryl-CoA  (cytosol)

Subsystem: Valine, leucine and isoleucine degradation